Fatty acid synthesis in Streptococcus mutans 1SM1
Subsystem of AGORA2 Streptococcus mutans 1SM1, a genome-scale metabolic model of Streptococcus mutans 1SM1, version 2.01. It holds 105 reactions and 7 genes.

reaction | equation | compartment | EC | gene rule | PMID
10-methyl-undecanoyl-ACPmalonyl-[acyl-carrier-protein] C-acyltransferase (decarboxylating) | 10-methyl-undecanoyl-ACP + proton + Malonyl-[acyl-carrier protein] => 12-methyl-3-oxo-tridecanoyl-ACP + acyl carrier protein + Carbon dioxide | cytosol | 2.3.1.41 | SMU21_RS02210 and (SMU21_RS02185 or SMU21_RS02715) | -
12-methyl-3-oxo-tridecanoyl-ACPNADP+ oxidoreductase | 12-methyl-3-oxo-tridecanoyl-ACP + proton + Nicotinamide adenine dinucleotide phosphate - reduced <=> 12-methyl-3-hydroxy-tridecanoyl-ACP + Nicotinamide adenine dinucleotide phosphate | cytosol | 1.1.1.100 | SMU21_RS02190 | -
12-methyl-tridecanoyl-ACPmalonyl-[acyl-carrier-protein] C-acyltransferase (decarboxylating) | 12-methyl-tridecanoyl-ACP + proton + Malonyl-[acyl-carrier protein] => 14-methyl-3-oxo-pentadecanoyl-ACP + acyl carrier protein + Carbon dioxide | cytosol | 2.3.1.41 | SMU21_RS02210 and (SMU21_RS02715 or SMU21_RS02185) | -
14-methyl-3-oxo-pentadecanoyl-ACPNADP+ oxidoreductase | 14-methyl-3-oxo-pentadecanoyl-ACP + proton + Nicotinamide adenine dinucleotide phosphate - reduced <=> 14-methyl-3-hydroxy-pentadecanoyl-ACP + Nicotinamide adenine dinucleotide phosphate | cytosol | 1.1.1.100 | SMU21_RS02190 | -
2-methylpropionyl-ACPmalonyl-[acyl-carrier-protein] C-acyltransferase (decarboxylating) | 2-methylpropionyl-ACP,isobutyryl-ACP + proton + Malonyl-[acyl-carrier protein] => 4-methyl-3-oxo-pentanoyl-ACP + acyl carrier protein + Carbon dioxide | cytosol | 2.3.1.41 | (SMU21_RS02185 or SMU21_RS02715) and SMU21_RS02210 | -
4-methyl-3-oxo-pentanoyl-ACPNADP+ oxidoreductase | 4-methyl-3-oxo-pentanoyl-ACP + proton + Nicotinamide adenine dinucleotide phosphate - reduced <=> 4-methyl-3-hydroxy-pentanoyl-ACP + Nicotinamide adenine dinucleotide phosphate | cytosol | 1.1.1.100 | SMU21_RS02190 | -
3-methylbutanoyl-ACPmalonyl-[acyl-carrier-protein] C-acyltransferase (decarboxylating) | 3-methylbutanoyl-ACP,isovaleryl-ACP + proton + Malonyl-[acyl-carrier protein] => 5-methyl-3-oxo-hexanoyl-ACP + acyl carrier protein + Carbon dioxide | cytosol | 2.3.1.41 | (SMU21_RS02185 or SMU21_RS02715) and SMU21_RS02210 | -
5-methyl-3-oxo-hexanoyl-ACPNADP+ oxidoreductase | 5-methyl-3-oxo-hexanoyl-ACP + proton + Nicotinamide adenine dinucleotide phosphate - reduced <=> 5-methyl-3-hydroxy-hexanoyl-ACP + Nicotinamide adenine dinucleotide phosphate | cytosol | 1.1.1.100 | SMU21_RS02190 | -
5-methyl-3-hydroxy-hexanoyl-ACP hydro-lyase | 5-methyl-3-hydroxy-hexanoyl-ACP => 5-methyl-trans-hex-2-enoyl-ACP + Water | cytosol | 4.2.1.59 | - | -
5-methyl-trans-hex-2-enoyl-ACPNAD+ oxidoreductase (A-specific) | 5-methyl-trans-hex-2-enoyl-ACP + proton + Nicotinamide adenine dinucleotide - reduced => 5-methyl-hexanoyl-ACP + Nicotinamide adenine dinucleotide | cytosol | 1.3.1.9 | - | -
5-methyl-hexanoyl-ACPmalonyl-[acyl-carrier-protein] C-acyltransferase (decarboxylating) | 5-methyl-hexanoyl-ACP + proton + Malonyl-[acyl-carrier protein] => 7-methyl-3-oxo-octanoyl-ACP + acyl carrier protein + Carbon dioxide | cytosol | 2.3.1.41 | SMU21_RS02210 and (SMU21_RS02185 or SMU21_RS02715) | -
7-methyl-3-oxo-octanoyl-ACPNADP+ oxidoreductase | 7-methyl-3-oxo-octanoyl-ACP + proton + Nicotinamide adenine dinucleotide phosphate - reduced <=> 7-methyl-3-hydroxy-octanoyl-ACP + Nicotinamide adenine dinucleotide phosphate | cytosol | 1.1.1.100 | SMU21_RS02190 | -
7-methyl-3-hydroxy-octanoyl-ACP hydro-lyase | 7-methyl-3-hydroxy-octanoyl-ACP => 7-methyl-trans-oct-2-enoyl-ACP + Water | cytosol | 4.2.1.59 | - | -
7-methyl-trans-oct-2-enoyl-ACPNAD+ oxidoreductase (A-specific) | 7-methyl-trans-oct-2-enoyl-ACP + proton + Nicotinamide adenine dinucleotide - reduced => 7-methyl-octanoyl-ACP + Nicotinamide adenine dinucleotide | cytosol | 1.3.1.9 | - | -
7-methyl-octanoyl-ACPmalonyl-[acyl-carrier-protein] C-acyltransferase (decarboxylating) | 7-methyl-octanoyl-ACP + proton + Malonyl-[acyl-carrier protein] => 9-methyl-3-oxo-decanoyl-ACP + acyl carrier protein + Carbon dioxide | cytosol | 2.3.1.41 | SMU21_RS02210 and (SMU21_RS02715 or SMU21_RS02185) | -
9-methyl-3-oxo-decanoyl-ACPNADP+ oxidoreductase | 9-methyl-3-oxo-decanoyl-ACP + proton + Nicotinamide adenine dinucleotide phosphate - reduced <=> 9-methyl-3-hydroxy-decanoyl-ACP + Nicotinamide adenine dinucleotide phosphate | cytosol | 1.1.1.100 | SMU21_RS02190 | -
9-methyl-3-hydroxy-decanoyl-ACP hydro-lyase | 9-methyl-3-hydroxy-decanoyl-ACP => 9-methyl-trans-dec-2-enoyl-ACP + Water | cytosol | 4.2.1.59 | - | -
9-methyl-trans-dec-2-enoyl-ACPNAD+ oxidoreductase (A-specific) | 9-methyl-trans-dec-2-enoyl-ACP + proton + Nicotinamide adenine dinucleotide - reduced => 9-methyl-decanoyl-ACP + Nicotinamide adenine dinucleotide | cytosol | 1.3.1.9 | - | -
9-methyl-decanoyl-ACPmalonyl-[acyl-carrier-protein] C-acyltransferase (decarboxylating) | 9-methyl-decanoyl-ACP + proton + Malonyl-[acyl-carrier protein] => 11-methyl-3-oxo-dodecanoyl-ACP + acyl carrier protein + Carbon dioxide | cytosol | 2.3.1.41 | SMU21_RS02210 and (SMU21_RS02715 or SMU21_RS02185) | -
11-methyl-3-oxo-dodecanoyl-ACPNADP+ oxidoreductase | 11-methyl-3-oxo-dodecanoyl-ACP + proton + Nicotinamide adenine dinucleotide phosphate - reduced <=> 11-methyl-3-hydroxy-dodecanoyl-ACP + Nicotinamide adenine dinucleotide phosphate | cytosol | 1.1.1.100 | SMU21_RS02190 | -
11-methyl-3-hydroxy-dodecanoyl-ACP hydro-lyase | 11-methyl-3-hydroxy-dodecanoyl-ACP => 11-methyl-trans-dodec-2-enoyl-ACP + Water | cytosol | 4.2.1.59 | - | -
11-methyl-trans-dodec-2-enoyl-ACPNAD+ oxidoreductase (A-specific) | 11-methyl-trans-dodec-2-enoyl-ACP + proton + Nicotinamide adenine dinucleotide - reduced => 11-methyl-dodecanoyl-ACP + Nicotinamide adenine dinucleotide | cytosol | 1.3.1.9 | - | -
11-methyl-dodecanoyl-ACPmalonyl-[acyl-carrier-protein] C-acyltransferase (decarboxylating) | 11-methyl-dodecanoyl-ACP + proton + Malonyl-[acyl-carrier protein] => 13-methyl-3-oxo-tetra-decanoyl-ACP + acyl carrier protein + Carbon dioxide | cytosol | 2.3.1.41 | SMU21_RS02210 and (SMU21_RS02185 or SMU21_RS02715) | -
13-methyl-3-oxo-tetra-decanoyl-ACPNADP+ oxidoreductase | 13-methyl-3-oxo-tetra-decanoyl-ACP + proton + Nicotinamide adenine dinucleotide phosphate - reduced <=> 13-methyl-3-hydroxy-tetra-decanoyl-ACP + Nicotinamide adenine dinucleotide phosphate | cytosol | 1.1.1.100 | SMU21_RS02190 | -
13-methyl-3-hydroxy-tetra-decanoyl-ACP hydro-lyase | 13-methyl-3-hydroxy-tetra-decanoyl-ACP => 13-methyl-trans-tetra-dec-2-enoyl-ACP + Water | cytosol | 4.2.1.59 | - | -
13-methyl-trans-tetra-dec-2-enoyl-ACPNAD+ oxidoreductase (A-specific) | 13-methyl-trans-tetra-dec-2-enoyl-ACP + proton + Nicotinamide adenine dinucleotide - reduced => 13-methyl-tetra-decanoyl-ACP + Nicotinamide adenine dinucleotide | cytosol | 1.3.1.9 | - | -
13-methyl-tetra-decanoyl-ACPmalonyl-[acyl-carrier-protein] C-acyltransferase (decarboxylating) | 13-methyl-tetra-decanoyl-ACP + proton + Malonyl-[acyl-carrier protein] => 15-methyl-3-oxo-hexa-decanoyl-ACP + acyl carrier protein + Carbon dioxide | cytosol | 2.3.1.41 | (SMU21_RS02185 or SMU21_RS02715) and SMU21_RS02210 | -
15-methyl-3-oxo-hexa-decanoyl-ACPNADP+ oxidoreductase | 15-methyl-3-oxo-hexa-decanoyl-ACP + proton + Nicotinamide adenine dinucleotide phosphate - reduced <=> 15-methyl-3-hydroxy-hexa-decanoyl-ACP + Nicotinamide adenine dinucleotide phosphate | cytosol | 1.1.1.100 | SMU21_RS02190 | -
15-methyl-3-hydroxy-hexa-decanoyl-ACP hydro-lyase | 15-methyl-3-hydroxy-hexa-decanoyl-ACP => 15-methyl-trans-hexa-dec-2-enoyl-ACP + Water | cytosol | 4.2.1.59 | - | -
15-methyl-trans-hexa-dec-2-enoyl-ACPNAD+ oxidoreductase (A-specific) | 15-methyl-trans-hexa-dec-2-enoyl-ACP + proton + Nicotinamide adenine dinucleotide - reduced => 15-methyl-hexa-decanoyl-ACP + Nicotinamide adenine dinucleotide | cytosol | 1.3.1.9 | - | -
4-methyl-3-oxo-hexanoyl-ACPmalonyl-[acyl-carrier-protein] C-acyltransferase (decarboxylating) | 2-methylbutanoyl-ACP,2-methylbutyryl-ACP + proton + Malonyl-[acyl-carrier protein] => 4-methyl-3-oxo-hexanoyl-ACP + acyl carrier protein + Carbon dioxide | cytosol | 2.3.1.41 | SMU21_RS02210 and (SMU21_RS02185 or SMU21_RS02715) | -
4-methyl-3-oxo-hexanoyl-ACPNADP+ oxidoreductase | 4-methyl-3-oxo-hexanoyl-ACP + proton + Nicotinamide adenine dinucleotide phosphate - reduced <=> 4-methyl-3-hydroxy-hexanoyl-ACP + Nicotinamide adenine dinucleotide phosphate | cytosol | 1.1.1.100 | SMU21_RS02190 | -
4-methyl-3-hydroxy-hexanoyl-ACP hydro-lyase | 4-methyl-3-hydroxy-hexanoyl-ACP => 4-methyl-trans-hex-2-enoyl-ACP + Water | cytosol | 4.2.1.59 | - | -
4-methyl-trans-hex-2-enoyl-ACPNAD+ oxidoreductase (A-specific) | 4-methyl-trans-hex-2-enoyl-ACP + proton + Nicotinamide adenine dinucleotide - reduced => 4-methyl-hexanoyl-ACP + Nicotinamide adenine dinucleotide | cytosol | 1.3.1.9 | - | -
4-methyl-hexanoyl-ACPmalonyl-[acyl-carrier-protein] C-acyltransferase (decarboxylating) | 4-methyl-hexanoyl-ACP + proton + Malonyl-[acyl-carrier protein] => 6-methyl-3-oxo-octanoyl-ACP + acyl carrier protein + Carbon dioxide | cytosol | 2.3.1.41 | SMU21_RS02210 and (SMU21_RS02715 or SMU21_RS02185) | -
6-methyl-3-oxo-octanoyl-ACPNADP+ oxidoreductase | 6-methyl-3-oxo-octanoyl-ACP + proton + Nicotinamide adenine dinucleotide phosphate - reduced <=> 6-methyl-3-hydroxy-octanoyl-ACP + Nicotinamide adenine dinucleotide phosphate | cytosol | 1.1.1.100 | SMU21_RS02190 | -
6-methyl-3-hydroxy-octanoyl-ACP hydro-lyase | 6-methyl-3-hydroxy-octanoyl-ACP => 6-methyl-trans-oct-2-enoyl-ACP + Water | cytosol | 4.2.1.59 | - | -
6-methyl-trans-oct-2-enoyl-ACPNAD+ oxidoreductase (A-specific) | 6-methyl-trans-oct-2-enoyl-ACP + proton + Nicotinamide adenine dinucleotide - reduced => 6-methyl-octanoyl-ACP + Nicotinamide adenine dinucleotide | cytosol | 1.3.1.9 | - | -
6-methyl-octanoyl-ACPmalonyl-[acyl-carrier-protein] C-acyltransferase (decarboxylating) | 6-methyl-octanoyl-ACP + proton + Malonyl-[acyl-carrier protein] => 8-methyl-3-oxo-decanoyl-ACP + acyl carrier protein + Carbon dioxide | cytosol | 2.3.1.41 | SMU21_RS02210 and (SMU21_RS02715 or SMU21_RS02185) | -
8-methyl-3-oxo-decanoyl-ACPNADP+ oxidoreductase | 8-methyl-3-oxo-decanoyl-ACP + proton + Nicotinamide adenine dinucleotide phosphate - reduced <=> 8-methyl-3-hydroxy-decanoyl-ACP + Nicotinamide adenine dinucleotide phosphate | cytosol | 1.1.1.100 | SMU21_RS02190 | -
8-methyl-3-hydroxy-decanoyl-ACP hydro-lyase | 8-methyl-3-hydroxy-decanoyl-ACP => 8-methyl-trans-dec-2-enoyl-ACP + Water | cytosol | 4.2.1.59 | - | -
8-methyl-trans-dec-2-enoyl-ACPNAD+ oxidoreductase (A-specific) | 8-methyl-trans-dec-2-enoyl-ACP + proton + Nicotinamide adenine dinucleotide - reduced => 8-methyl-decanoyl-ACP + Nicotinamide adenine dinucleotide | cytosol | 1.3.1.9 | - | -
8-methyl-decanoyl-ACPmalonyl-[acyl-carrier-protein] C-acyltransferase (decarboxylating) | 8-methyl-decanoyl-ACP + proton + Malonyl-[acyl-carrier protein] => 10-methyl-3-oxo-dodecanoyl-ACP + acyl carrier protein + Carbon dioxide | cytosol | 2.3.1.41 | SMU21_RS02210 and (SMU21_RS02185 or SMU21_RS02715) | -
10-methyl-3-oxo-dodecanoyl-ACPNADP+ oxidoreductase | 10-methyl-3-oxo-dodecanoyl-ACP + proton + Nicotinamide adenine dinucleotide phosphate - reduced <=> 10-methyl-3-hydroxy-dodecanoyl-ACP + Nicotinamide adenine dinucleotide phosphate | cytosol | 1.1.1.100 | SMU21_RS02190 | -
10-methyl-3-hydroxy-dodecanoyl-ACP hydro-lyase | 10-methyl-3-hydroxy-dodecanoyl-ACP => 10-methyl-trans-dodec-2-enoyl-ACP + Water | cytosol | 4.2.1.59 | - | -
10-methyl-trans-dodec-2-enoyl-ACPNAD+ oxidoreductase (A-specific) | 10-methyl-trans-dodec-2-enoyl-ACP + proton + Nicotinamide adenine dinucleotide - reduced => 10-methyl-dodecanoyl-ACP + Nicotinamide adenine dinucleotide | cytosol | 1.3.1.9 | - | -
10-methyl-dodecanoyl-ACPmalonyl-[acyl-carrier-protein] C-acyltransferase (decarboxylating) | 10-methyl-dodecanoyl-ACP + proton + Malonyl-[acyl-carrier protein] => 12-methyl-3-oxo-tetra-decanoyl-ACP + acyl carrier protein + Carbon dioxide | cytosol | 2.3.1.41 | (SMU21_RS02715 or SMU21_RS02185) and SMU21_RS02210 | -
12-methyl-3-oxo-tetra-decanoyl-ACPNADP+ oxidoreductase | 12-methyl-3-oxo-tetra-decanoyl-ACP + proton + Nicotinamide adenine dinucleotide phosphate - reduced <=> 12-methyl-3-hydroxy-tetra-decanoyl-ACP + Nicotinamide adenine dinucleotide phosphate | cytosol | 1.1.1.100 | SMU21_RS02190 | -
12-methyl-3-hydroxy-tetra-decanoyl-ACP hydro-lyase | 12-methyl-3-hydroxy-tetra-decanoyl-ACP => 12-methyl-trans-tetra-dec-2-enoyl-ACP + Water | cytosol | 4.2.1.59 | - | -
12-methyl-trans-tetra-dec-2-enoyl-ACPNAD+ oxidoreductase (A-specific) | 12-methyl-trans-tetra-dec-2-enoyl-ACP + proton + Nicotinamide adenine dinucleotide - reduced => 12-methyl-tetra-decanoyl-ACP + Nicotinamide adenine dinucleotide | cytosol | 1.3.1.9 | - | -
12-methyl-tetra-decanoyl-ACPmalonyl-[acyl-carrier-protein] C-acyltransferase (decarboxylating) | 12-methyl-tetra-decanoyl-ACP + proton + Malonyl-[acyl-carrier protein] => 14-methyl-3-oxo-hexa-decanoyl-ACP + acyl carrier protein + Carbon dioxide | cytosol | 2.3.1.41 | SMU21_RS02210 and (SMU21_RS02185 or SMU21_RS02715) | -
14-methyl-3-oxo-hexa-decanoyl-ACPNADP+ oxidoreductase | 14-methyl-3-oxo-hexa-decanoyl-ACP + proton + Nicotinamide adenine dinucleotide phosphate - reduced <=> 14-methyl-3-hydroxy-hexa-decanoyl-ACP + Nicotinamide adenine dinucleotide phosphate | cytosol | 1.1.1.100 | SMU21_RS02190 | -
14-methyl-3-hydroxy-hexa-decanoyl-ACP hydro-lyase | 14-methyl-3-hydroxy-hexa-decanoyl-ACP => 14-methyl-trans-hexa-dec-2-enoyl-ACP + Water | cytosol | 4.2.1.59 | - | -
14-methyl-trans-hexa-dec-2-enoyl-ACPNAD+ oxidoreductase (A-specific) | 14-methyl-trans-hexa-dec-2-enoyl-ACP + proton + Nicotinamide adenine dinucleotide - reduced => 14-methyl-hexa-decanoyl-ACP + Nicotinamide adenine dinucleotide | cytosol | 1.3.1.9 | - | -
4-methyl-pentanoyl-ACPmalonyl-[acyl-carrier-protein] C-acyltransferase (decarboxylating) | 4-methyl-pentanoyl-ACP + proton + Malonyl-[acyl-carrier protein] => 6-methyl-3-oxo-heptanoyl-ACP + acyl carrier protein + Carbon dioxide | cytosol | 2.3.1.41 | (SMU21_RS02185 or SMU21_RS02715) and SMU21_RS02210 | -
6-methyl-3-oxo-heptanoyl-ACPNADP+ oxidoreductase | 6-methyl-3-oxo-heptanoyl-ACP + proton + Nicotinamide adenine dinucleotide phosphate - reduced <=> 6-methyl-3-hydroxy-heptanoyl-ACP + Nicotinamide adenine dinucleotide phosphate | cytosol | 1.1.1.100 | SMU21_RS02190 | -
6-methyl-heptanoyl-ACPmalonyl-[acyl-carrier-protein] C-acyltransferase (decarboxylating) | 6-methyl-heptanoyl-ACP + proton + Malonyl-[acyl-carrier protein] => 8-methyl-3-oxo-nonanoyl-ACP + acyl carrier protein + Carbon dioxide | cytosol | 2.3.1.41 | SMU21_RS02210 and (SMU21_RS02715 or SMU21_RS02185) | -
8-methyl-3-oxo-nonanoyl-ACPNADP+ oxidoreductase | 8-methyl-3-oxo-nonanoyl-ACP + proton + Nicotinamide adenine dinucleotide phosphate - reduced <=> 8-methyl-3-hydroxy-nonanoyl-ACP + Nicotinamide adenine dinucleotide phosphate | cytosol | 1.1.1.100 | SMU21_RS02190 | -
8-methyl-nonanoyl-ACPmalonyl-[acyl-carrier-protein] C-acyltransferase (decarboxylating) | 8-methyl-nonanoyl-ACP + proton + Malonyl-[acyl-carrier protein] => 10-methyl-3-oxo-undecanoyl-ACP + acyl carrier protein + Carbon dioxide | cytosol | 2.3.1.41 | SMU21_RS02210 and (SMU21_RS02715 or SMU21_RS02185) | -
10-methyl-3-oxo-undecanoyl-ACPNADP+ oxidoreductase | 10-methyl-3-oxo-undecanoyl-ACP + proton + Nicotinamide adenine dinucleotide phosphate - reduced <=> 10-methyl-3-hydroxy-undecanoyl-ACP + Nicotinamide adenine dinucleotide phosphate | cytosol | 1.1.1.100 | SMU21_RS02190 | -
3-hydroxyacyl-CoA dehydratase (3-hydroxybutanoyl-CoA) | (S)-3-hydroxybutanoyl-CoA(4-) <=> crotonoyl-CoA(4-) + Water | cytosol | 4.2.1.17 | WP_002266578.1 | -
3-hydroxyacyl-CoA dehydratase (3-hydroxyisobutyryl-CoA) | 2-Methylprop-2-enoyl-CoA + Water => (S)-3-Hydroxyisobutyryl-CoA | cytosol | 4.2.1.17 | WP_002266578.1 | -
3-hydroxyacyl-CoA dehydratase (3-hydroxyoctanoyl-CoA) | (S)-3-Hydroxyoctanoyl-CoA <=> Water + trans-Oct-2-enoyl-CoA | cytosol | 4.2.1.17 | WP_002266578.1 | -
3-hydroxyacyl-CoA dehydratase (3-hydroxydecanoyl-CoA) | (S)-3-Hydroxydecanoyl-CoA <=> trans-Dec-2-enoyl-CoA + Water | cytosol | 4.2.1.17 | WP_002266578.1 | -
3-hydroxyacyl-CoA dehydratase (3-hydroxydodecanoyl-CoA) | (S)-3-Hydroxydodecanoyl-CoA <=> trans-Dodec-2-enoyl-CoA + Water | cytosol | 4.2.1.17 | WP_002266578.1 | -
3-hydroxyacyl-CoA dehydratase (3-hydroxytetradecanoyl-CoA) | (S)-3-Hydroxytetradecanoyl-CoA <=> Water + trans-Tetradec-2-enoyl-CoA | cytosol | 4.2.1.17 | WP_002266578.1 | -
3-hydroxyacyl-CoA dehydratase (3-hydroxyhexadecanoyl-CoA) | (S)-3-Hydroxyhexadecanoyl-CoA <=> Water + trans-Hexadec-2-enoyl-CoA | cytosol | 4.2.1.17 | WP_002266578.1 | -
2-Methylprop-2-enoyl-CoA (2-Methylbut-2-enoyl-CoA) | 2-methylcrotonoyl-CoA(4-) + Water <=> (2S,3S)-3-hydroxy-2-methylbutanoyl-CoA(4-) | cytosol | 4.2.1.17 | WP_002266578.1 | -
beta-ketoacyl-ACP synthase | Acetyl-ACP + proton + Malonyl-[acyl-carrier protein] => acyl carrier protein + Acetoacetyl-ACP + Carbon dioxide | cytosol | 2.3.1.41 | (SMU21_RS02715 or SMU21_RS02185) and SMU21_RS02210 | -
3-oxoacyl-[acyl-carrier-protein] reductase (n-C4:0) | Acetoacetyl-ACP + proton + Nicotinamide adenine dinucleotide phosphate - reduced <=> (3R)-3-Hydroxyacyl-[acyl-carrier protein] + Nicotinamide adenine dinucleotide phosphate | cytosol | 1.1.1.100 | SMU21_RS02190 | -
3-hydroxyacyl-[acyl-carrier-protein] dehydratase (n-C4:0) | (3R)-3-Hydroxyacyl-[acyl-carrier protein] => But-2-enoyl-[acyl-carrier protein] + Water | cytosol | 4.2.1.59 | - | -
enoyl-[acyl-carrier-protein] reductase (NADH) (n-C4:0) | But-2-enoyl-[acyl-carrier protein] + proton + Nicotinamide adenine dinucleotide - reduced => Butyryl-ACP (n-C4:0ACP) + Nicotinamide adenine dinucleotide | cytosol | 1.3.1.9 | - | -
3-oxoacyl-[acyl-carrier-protein] synthase (n-C6:0) | Butyryl-ACP (n-C4:0ACP) + proton + Malonyl-[acyl-carrier protein] => 3-Oxohexanoyl-[acyl-carrier protein] + acyl carrier protein + Carbon dioxide | cytosol | 2.3.1.41 | SMU21_RS02210 and (SMU21_RS02715 or SMU21_RS02185) | -
3-oxoacyl-[acyl-carrier-protein] reductase (n-C6:0) | 3-Oxohexanoyl-[acyl-carrier protein] + proton + Nicotinamide adenine dinucleotide phosphate - reduced <=> (R)-3-Hydroxyhexanoyl-[acyl-carrier protein] + Nicotinamide adenine dinucleotide phosphate | cytosol | 1.1.1.100 | SMU21_RS02190 | -
3-hydroxyacyl-[acyl-carrier-protein] dehydratase (n-C6:0) | (R)-3-Hydroxyhexanoyl-[acyl-carrier protein] => Water + trans-Hex-2-enoyl-[acyl-carrier protein] | cytosol | 4.2.1.59 | - | -
enoyl-[acyl-carrier-protein] reductase (NADH) (n-C6:0) | proton + Nicotinamide adenine dinucleotide - reduced + trans-Hex-2-enoyl-[acyl-carrier protein] => Hexanoyl-ACP (n-C6:0ACP) + Nicotinamide adenine dinucleotide | cytosol | 1.3.1.9 | - | -
3-oxoacyl-[acyl-carrier-protein] synthase (n-C8:0) | proton + Hexanoyl-ACP (n-C6:0ACP) + Malonyl-[acyl-carrier protein] => 3-Oxooctanoyl-[acyl-carrier protein] + acyl carrier protein + Carbon dioxide | cytosol | 2.3.1.41 | SMU21_RS02210 and (SMU21_RS02715 or SMU21_RS02185) | -
3-oxoacyl-[acyl-carrier-protein] reductase (n-C8:0) | 3-Oxooctanoyl-[acyl-carrier protein] + proton + Nicotinamide adenine dinucleotide phosphate - reduced <=> (R)-3-Hydroxyoctanoyl-[acyl-carrier protein] + Nicotinamide adenine dinucleotide phosphate | cytosol | 1.1.1.100 | SMU21_RS02190 | -
3-hydroxyacyl-[acyl-carrier-protein] dehydratase (n-C8:0) | (R)-3-Hydroxyoctanoyl-[acyl-carrier protein] => Water + trans-Oct-2-enoyl-[acyl-carrier protein] | cytosol | 4.2.1.59 | - | -
enoyl-[acyl-carrier-protein] reductase (NADH) (n-C8:0) | proton + Nicotinamide adenine dinucleotide - reduced + trans-Oct-2-enoyl-[acyl-carrier protein] => Nicotinamide adenine dinucleotide + Octanoyl-ACP (n-C8:0ACP) | cytosol | 1.3.1.9 | - | -
3-oxoacyl-[acyl-carrier-protein] synthase (n-C10:0) | proton + Malonyl-[acyl-carrier protein] + Octanoyl-ACP (n-C8:0ACP) => 3-Oxodecanoyl-[acyl-carrier protein] + acyl carrier protein + Carbon dioxide | cytosol | 2.3.1.41 | (SMU21_RS02185 or SMU21_RS02715) and SMU21_RS02210 | -
3-oxoacyl-[acyl-carrier-protein] reductase (n-C10:0) | 3-Oxodecanoyl-[acyl-carrier protein] + proton + Nicotinamide adenine dinucleotide phosphate - reduced <=> (R)-3-Hydroxydecanoyl-[acyl-carrier protein] + Nicotinamide adenine dinucleotide phosphate | cytosol | 1.1.1.100 | SMU21_RS02190 | -
3-hydroxyacyl-[acyl-carrier-protein] dehydratase (n-C10:0) | (R)-3-Hydroxydecanoyl-[acyl-carrier protein] => Water + trans-Dec-2-enoyl-[acyl-carrier protein] | cytosol | 4.2.1.59 | - | -
enoyl-[acyl-carrier-protein] reductase (NADH) (n-C10:0) | proton + Nicotinamide adenine dinucleotide - reduced + trans-Dec-2-enoyl-[acyl-carrier protein] => Decanoyl-ACP (n-C10:0ACP) + Nicotinamide adenine dinucleotide | cytosol | 1.3.1.9 | - | -
3-oxoacyl-[acyl-carrier-protein] synthase (n-C12:0) | Decanoyl-ACP (n-C10:0ACP) + proton + Malonyl-[acyl-carrier protein] => 3-Oxododecanoyl-[acyl-carrier protein] + acyl carrier protein + Carbon dioxide | cytosol | 2.3.1.41 | (SMU21_RS02715 or SMU21_RS02185) and SMU21_RS02210 | -
3-oxoacyl-[acyl-carrier-protein] reductase (n-C12:0) | 3-Oxododecanoyl-[acyl-carrier protein] + proton + Nicotinamide adenine dinucleotide phosphate - reduced <=> (R)-3-Hydroxydodecanoyl-[acyl-carrier protein] + Nicotinamide adenine dinucleotide phosphate | cytosol | 1.1.1.100 | SMU21_RS02190 | -
3-hydroxyacyl-[acyl-carrier-protein] dehydratase (n-C12:0) | (R)-3-Hydroxydodecanoyl-[acyl-carrier protein] => Water + trans-Dodec-2-enoyl-[acyl-carrier protein] | cytosol | 4.2.1.59 | - | -
enoyl-[acyl-carrier-protein] reductase (NADH) (n-C12:0) | proton + Nicotinamide adenine dinucleotide - reduced + trans-Dodec-2-enoyl-[acyl-carrier protein] => Dodecanoyl-ACP (n-C12:0ACP) + Nicotinamide adenine dinucleotide | cytosol | 1.3.1.9 | - | -
3-oxoacyl-[acyl-carrier-protein] synthase (n-C14:0) | Dodecanoyl-ACP (n-C12:0ACP) + proton + Malonyl-[acyl-carrier protein] => 3-Oxotetradecanoyl-[acyl-carrier protein] + acyl carrier protein + Carbon dioxide | cytosol | 2.3.1.41 | (SMU21_RS02715 or SMU21_RS02185) and SMU21_RS02210 | -
3-oxoacyl-[acyl-carrier-protein] reductase (n-C14:0) | 3-Oxotetradecanoyl-[acyl-carrier protein] + proton + Nicotinamide adenine dinucleotide phosphate - reduced <=> (R)-3-Hydroxytetradecanoyl-[acyl-carrier protein] + Nicotinamide adenine dinucleotide phosphate | cytosol | 1.1.1.100 | SMU21_RS02190 | -
3-hydroxyacyl-[acyl-carrier-protein] dehydratase (n-C14:0) | (R)-3-Hydroxytetradecanoyl-[acyl-carrier protein] => Water + trans-Tetradec-2-enoyl-[acyl-carrier protein] | cytosol | 4.2.1.59 | - | -
enoyl-[acyl-carrier-protein] reductase (NADH) (n-C14:0) | proton + Nicotinamide adenine dinucleotide - reduced + trans-Tetradec-2-enoyl-[acyl-carrier protein] => Myristoyl-ACP (n-C14:0ACP) + Nicotinamide adenine dinucleotide | cytosol | 1.3.1.9 | - | -
3-oxoacyl-[acyl-carrier-protein] synthase (n-C16:0) | proton + Malonyl-[acyl-carrier protein] + Myristoyl-ACP (n-C14:0ACP) => 3-Oxohexadecanoyl-[acyl-carrier protein] + acyl carrier protein + Carbon dioxide | cytosol | 2.3.1.41 | (SMU21_RS02715 or SMU21_RS02185) and SMU21_RS02210 | -
3-oxoacyl-[acyl-carrier-protein] reductase (n-C16:0) | 3-Oxohexadecanoyl-[acyl-carrier protein] + proton + Nicotinamide adenine dinucleotide phosphate - reduced <=> R-3-hydroxypalmitoyl-[acyl-carrier protein] + Nicotinamide adenine dinucleotide phosphate | cytosol | 1.1.1.100 | SMU21_RS02190 | -
3-hydroxyacyl-[acyl-carrier-protein] dehydratase (n-C16:0) | R-3-hydroxypalmitoyl-[acyl-carrier protein] => Water + trans-Hexadec-2-enoyl-[acyl-carrier protein] | cytosol | 4.2.1.59 | - | -
enoyl-[acyl-carrier-protein] reductase (NADH) (n-C16:0) | proton + Nicotinamide adenine dinucleotide - reduced + trans-Hexadec-2-enoyl-[acyl-carrier protein] => Nicotinamide adenine dinucleotide + Palmitoyl-ACP (n-C16:0ACP) | cytosol | 1.3.1.9 | - | -
3-oxoacyl-[acyl-carrier-protein] synthase (n-C18:0) | proton + Malonyl-[acyl-carrier protein] + Palmitoyl-ACP (n-C16:0ACP) => 3-Oxooctadecanoyl-[acyl-carrier protein] + acyl carrier protein + Carbon dioxide | cytosol | 2.3.1.41 | SMU21_RS02210 and (SMU21_RS02185 or SMU21_RS02715) | -
3-oxoacyl-[acyl-carrier-protein] reductase (n-C18:0) | 3-Oxooctadecanoyl-[acyl-carrier protein] + proton + Nicotinamide adenine dinucleotide phosphate - reduced <=> (R)-3-Hydroxyoctadecanoyl-[acyl-carrier protein] + Nicotinamide adenine dinucleotide phosphate | cytosol | 1.1.1.100 | SMU21_RS02190 | -
3-hydroxyacyl-[acyl-carrier-protein] dehydratase (n-C18:0) | (R)-3-Hydroxyoctadecanoyl-[acyl-carrier protein] => Water + trans-octadec-2-enoyl-[acyl-carrier protein] | cytosol | 4.2.1.59 | - | -
enoyl-[acyl-carrier-protein] reductase (NADH) (n-C18:0) | proton + Nicotinamide adenine dinucleotide - reduced + trans-octadec-2-enoyl-[acyl-carrier protein] => Nicotinamide adenine dinucleotide + Octadecanoyl-ACP (n-C18:0ACP) | cytosol | 1.3.1.9 | - | -
Palmitoyl Coenzyme A Hydrolase | docosanoylcoa + Water <=> Coenzyme A + Behenic acid + proton | cytosol | - | WP_002265175.1 or SMU21_RS05100 | -
Palmitoyl Coenzyme A Hydrolase | Water + tetracosanoyl-CoA (n-C24:0CoA) <=> Coenzyme A + proton + lignocerate | cytosol | 3.1.2.2 | SMU21_RS05100 or WP_002265175.1 | -
RE3237 | Water + nervonyl coenzyme A <=> Coenzyme A + proton + nervonate | cytosol | - | SMU21_RS05100 or WP_002265175.1 | -
RE3238 | 11-cis-eicosenoyl-CoA + Water <=> Eicosenoic acid + Coenzyme A + proton | cytosol | - | WP_002265175.1 or SMU21_RS05100 | -
RE3239 | cis-13-docosenoyl-CoA + Water <=> Coenzyme A + docosenoic acid (C22:1) + proton | cytosol | - | SMU21_RS05100 or WP_002265175.1 | -